One subsystem of KBase model GCF_000619905.2, a genome-scale metabolic model of Nitrosospira briensis C-128: 27 reactions and 25 genes.
The model file names no subsystems; reactions are grouped by the subsystem or pathway that their identifiers have in BiGG, VMH, KEGG or MetaCyc, so a group may be only a fragment of its pathway.

- ATP + CMP + H+ <-> ADP + CDP in the cytosol. ATP:CMP phosphotransferase (EC 2.7.4.14, 2.7.4.25), encoded by F822_RS11910.
- CDP + trdrd -> H2O + dCDP + trdox in the cytosol. 2'-Deoxycytidine diphosphate:oxidized-thioredoxin 2'-oxidoreductase (EC 1.17.4.1), encoded by F822_RS09905 or F822_RS09910.
- ATP + dCDP <-> ADP + dCTP in the cytosol. ATP:dCDP phosphotransferase (EC 2.7.4.6), encoded by F822_RS10405.
- H2O + H+ + dCTP -> NH3 + dUTP in the cytosol. dCTP aminohydrolase (EC 3.5.4.13), encoded by F822_RS12570.
- ATP + dUDP <-> ADP + dUTP in the cytosol. ATP:dUDP phosphotransferase (EC 2.7.4.6), encoded by F822_RS10405.
- H2O + dUTP -> PPi + 2 H+ + dUMP in the cytosol. dUTP nucleotidohydrolase (EC 3.6.1.19, 3.6.1.23), encoded by F822_RS11595.
- H2O + dUMP -> Phosphate + Deoxyuridine in the cytosol. 2'-Deoxyuridine 5'-monophosphate phosphohydrolase (EC 3.1.3.5), encoded by F822_RS05745.
- 5-10-Methylenetetrahydrofolate + dUMP -> dTMP + Dihydrofolate in the cytosol. 5,10-Methylenetetrahydrofolate:dUMP C-methyltransferase (EC 2.1.1.45), encoded by F822_RS12585.
- ATP + H+ + dTMP <-> ADP + dTDP in the cytosol. ATP:dTMP phosphotransferase (EC 2.7.4.12, 2.7.4.13, 2.7.4.9), encoded by F822_RS01625.
- ATP + dTDP <-> ADP + TTP in the cytosol. ATP:dTDP phosphotransferase (EC 2.7.4.6), encoded by F822_RS10405.
- ATP + H+ + dCMP <-> ADP + dCDP in the cytosol. ATP:dCMP phosphotransferase (EC 2.7.4.14, 2.7.4.25), encoded by F822_RS11910.
- NADPH + H+ + trdox <-> NADP + trdrd in the cytosol. NADPH:oxidized-thioredoxin oxidoreductase (EC 1.6.4.5, 1.8.1.9), encoded by F822_RS07825 and F822_RS01860.
- UDP + trdrd -> H2O + dUDP + trdox in the cytosol. 2'-Deoxyuridine 5'-diphosphate:oxidized-thioredoxin 2'-oxidoreductase (EC 1.17.4.1), encoded by F822_RS09905 or F822_RS09910.
- ATP + CDP <-> ADP + CTP in the cytosol. ATP:CDP phosphotransferase (EC 2.7.4.6), encoded by F822_RS10405.
- ATP + NH3 + UTP <-> ADP + Phosphate + CTP + 2 H+ in the cytosol. UTP:ammonia ligase(ADP-forming) (EC 6.3.4.2), encoded by F822_RS02215.
- H2O + CTP + H+ -> NH3 + UTP in the cytosol. CTP aminohydrolase (EC 3.5.4.13), encoded by F822_RS12570.
- H2O + ATP + L-Glutamine + UTP -> ADP + Phosphate + L-Glutamate + CTP + 2 H+ in the cytosol. UTP:L-glutamine amido-ligase (ADP-forming) (EC 6.3.4.2), encoded by F822_RS02215.
- ATP + UDP <-> ADP + UTP in the cytosol. ATP:UDP phosphotransferase (EC 2.7.4.6), encoded by F822_RS10405.
- PRPP + Orotate -> PPi + H+ + Orotidylic acid in the cytosol. Orotidine-5'-phosphate:diphosphate phospho-alpha-D-ribosyl-transferase (EC 2.4.2.10), encoded by F822_RS08980.
- H+ + Orotidylic acid -> CO2 + UMP in the cytosol. orotidine-5'-phosphate carboxy-lyase (UMP-forming) (EC 4.1.1.23), encoded by F822_RS11930.
- ATP + H+ + UMP -> ADP + UDP in the cytosol. ATP:UMP phosphotransferase (EC 2.7.4.14, 2.7.4.22, 2.7.4.4), no gene assigned.
- H2O + S-Dihydroorotate <-> H+ + N-Carbamoyl-L-aspartate in the cytosol. (S)-Dihydroorotate amidohydrolase (EC 3.5.2.3), encoded by F822_RS09835 and F822_RS06505.
- ITP + Cytidine <-> CMP + H+ + IDP in the cytosol. ITP:cytidine 5'-phosphotransferase (EC 2.7.1.48), encoded by F822_RS11910.
- Uracil + ribose-5-phosphate -> H2O + Pseudouridine 5'-phosphate in the cytosol. uracil hydro-lyase (adding D-ribose 5-phosphate;pseudouridine-5'-phosphate-forming) (EC 3.2.-.-, 4.2.1.70), encoded by (F822_RS13010 and F822_RS12820 and F822_RS09205) or (F822_RS12465 and F822_RS03145 and F822_RS13060).
- Uracil + PRPP -> PPi + H+ + UMP in the cytosol. UMP:diphosphate phospho-alpha-D-ribosyltransferase (EC 2.4.2.9), encoded by F822_RS09845.
- H2O + 2 ATP + L-Glutamine + H2CO3 -> 2 ADP + Phosphate + L-Glutamate + 2 H+ + Carbamoylphosphate in the cytosol. hydrogen-carbonate:L-glutamine amido-ligase (ADP-forming, carbamate-phosphorylating) (EC 6.3.5.5), encoded by F822_RS05835.
- L-Aspartate + Carbamoylphosphate -> Phosphate + H+ + N-Carbamoyl-L-aspartate in the cytosol. Carbamoyl-phosphate:L-aspartate carbamoyltransferase (EC 2.1.3.2), encoded by F822_RS09840.

Genes: F822_RS11910, F822_RS10405, F822_RS11930, F822_RS08980, F822_RS09835, F822_RS06505, F822_RS13010, F822_RS12820, F822_RS09205, F822_RS12465, F822_RS03145, F822_RS13060, F822_RS09845, F822_RS02215, F822_RS09840, F822_RS12570, F822_RS05835, F822_RS09905, F822_RS09910, F822_RS05745, F822_RS11595, F822_RS01625, F822_RS07825, F822_RS01860, F822_RS12585

Subsystem: Pyrimidine metabolism